SRR9219816.asm1 (Gibbons-Lab/2021_microbiome_course_data): Threonine and Lysine Metabolism
Organism: an organism or community that the file does not name
14 reactions and 15 genes.
The model file names no subsystems; reactions are grouped by the subsystem or pathway that their identifiers have in BiGG, VMH, KEGG or MetaCyc, so a group may be only a fragment of its pathway.

1. Aspartate kinase (ASPK), EC 2.7.2.4
   L-Aspartate + ATP <=> 4-Phospho-L-aspartate + ADP  (cytosol)
   Genes: k141_42_55 or k141_45_18

2. Aspartate-semialdehyde dehydrogenase (ASAD), EC 1.2.1.11
   L-Aspartate 4-semialdehyde + Nicotinamide adenine dinucleotide phosphate + Phosphate <=> 4-Phospho-L-aspartate + H+ + Nicotinamide adenine dinucleotide phosphate - reduced  (cytosol)
   Genes: k141_45_17

3. L-allo-threonine dehydrogenase (ATHRDHr), EC 1.1.1.381
   L-Allo-threonine + Nicotinamide adenine dinucleotide phosphate <=> L-2-Amino-3-oxobutanoate + H+ + Nicotinamide adenine dinucleotide phosphate - reduced  (cytosol)

4. Homoserine dehydrogenase (NADPH) (HSDy), EC 1.1.1.3
   L-Homoserine + Nicotinamide adenine dinucleotide phosphate <=> L-Aspartate 4-semialdehyde + H+ + Nicotinamide adenine dinucleotide phosphate - reduced  (cytosol)
   Genes: k141_42_55 or k141_45_18

5. Dihydrodipicolinate synthase (DHDPS)
   L-Aspartate 4-semialdehyde + Pyruvate => 2,3-Dihydrodipicolinate + 2 H2O + H+  (cytosol)
   Genes: k141_45_14

6. Dihydrodipicolinate reductase (NADPH) (DHDPRy), EC 1.3.1.26
   2,3-Dihydrodipicolinate + H+ + Nicotinamide adenine dinucleotide phosphate - reduced => Nicotinamide adenine dinucleotide phosphate + 2,3,4,5-Tetrahydrodipicolinate  (cytosol)
   Genes: k141_45_15

7. Tetrahydrodipicolinate succinylase (THDPS), EC 2.3.1.117
   H2O + Succinyl-CoA + 2,3,4,5-Tetrahydrodipicolinate => Coenzyme A + N-Succinyl-2-L-amino-6-oxoheptanedioate  (cytosol)
   Genes: k141_45_16

8. Succinyldiaminopimelate transaminase (SDPTA), EC 2.6.1.17
   2-Oxoglutarate + N-Succinyl-LL-2,6-diaminoheptanedioate <=> L-Glutamate + N-Succinyl-2-L-amino-6-oxoheptanedioate  (cytosol)
   Genes: k141_28_189 or k141_45_20

9. Homoserine kinase (HSK), EC 2.7.1.39
   ATP + L-Homoserine => ADP + H+ + O-Phospho-L-homoserine  (cytosol)
   Genes: k141_43_44

10. Succinyl-diaminopimelate desuccinylase (SDPDS), EC 3.5.1.18
   H2O + N-Succinyl-LL-2,6-diaminoheptanedioate => LL-2,6-Diaminoheptanedioate + Succinate  (cytosol)
   Genes: k141_10_57 or k141_15_65 or k141_35_76

11. Diaminopimelate epimerase (DAPE), EC 5.1.1.7
   LL-2,6-Diaminoheptanedioate <=> Meso-2,6-Diaminoheptanedioate  (cytosol)
   Genes: k141_45_13

12. Diaminopimelate decarboxylase (DAPDC), EC 4.1.1.20
   Meso-2,6-Diaminoheptanedioate + H+ => CO2 + L-Lysine  (cytosol)
   Genes: k141_45_12

13. Threonine aldolase (THRA), EC 4.1.2.48, 4.1.2.5
   L-Threonine => Acetaldehyde + Glycine  (cytosol)
   Genes: k141_16_189

14. L-allo-Threonine Aldolase (THRA2)
   L-Allo-threonine => Acetaldehyde + Glycine  (cytosol)
   Genes: k141_16_189